Organism: Mus musculus
Category: Metabolic
Propagated by homology from PW044182

Description
A triglyceride (TG, triacylglycerol, TAG, or triacylglyceride) is an ester derived from glycerol and three fatty acids. Triglycerides are the main constituents of body fat in humans and other animals, as well as vegetable fat. They are also present in the blood to enable the bidirectional transference of adipose fat and blood glucose from the liver, and are a major component of human skin oils. (Wikipedia) De novo biosynthesis of triglycerides is also known as the phosphatidic acid pathway, and it is mainly associated with the liver and adipose tissue. All membrane-localized enzymes are coloured dark green in the image. First, dihydroxyacetone phosphate (or glycerone phosphate) from glycolysis is used by the cytosolic enzyme glycerol-3-phosphate dehydrogenase [NAD(+)] to synthesize sn-glycerol 3-phosphate. Second, the mitochondrial outer membrane enzyme glycerol-3-phosphate acyltransferase esterifies an acyl-group to the sn-1 position of sn-glycerol 3-phosphate to form 1-acyl-sn-glycerol 3-phosphate (lysophosphatidic acid or LPA). The next three steps are localized to the endoplasmic reticulum membrane. The enzyme 1-acyl-sn-glycerol-3-phosphate acyltransferase converts LPA into phosphatidic acid (1,2-diacyl-sn-glycerol 3-phosphate) by esterifying an acyl-group to the sn-2 position of the glycerol backbone. Next, magnesium-dependent phosphatidate phosphatase catalyzes the conversion of phosphatidic acid into diacylglycerol. Last, the enzyme diacylglycerol O-acyltransferase synthesizes triacylglycerol from diacylglycerol and a fatty acyl-CoA.

Proteins
Glycerol-3-phosphate dehydrogenase [NAD(+)], cytoplasmic (Gpd1, P13707)

Metabolites
Anteisoheptadecanoyl-CoA; Coenzyme A; DG(i-24:0/i-22:0/0:0); Dihydroxyacetone phosphate; Glycerol 3-phosphate; Hydrogen Ion; Isodocosanoyl-CoA; Isotetracosanoyl-CoA; LysoPA(i-24:0/0:0); NAD; NADH; PA(i-24:0/i-22:0); Phosphate; TG(i-24:0/i-22:0/a-17:0); Water

Reactions among these elements
1. Dihydroxyacetone phosphate + NADH => Glycerol 3-phosphate + NAD; catalyst: Glycerol-3-phosphate dehydrogenase [NAD(+)], cytoplasmic (Gpd1)
2. Isotetracosanoyl-CoA + Glycerol 3-phosphate => Coenzyme A + LysoPA(i-24:0/0:0); catalyst: Glycerol-3-phosphate acyltransferase (Gpam)
3. LysoPA(i-24:0/0:0) + Isodocosanoyl-CoA => Coenzyme A + PA(i-24:0/i-22:0); catalyst: 1-Acyl-sn-glycerol-3-phosphate acyltransferase
4. PA(i-24:0/i-22:0) + Water => DG(i-24:0/i-22:0/0:0) + Phosphate; catalyst: Phosphatidate phosphatase
5. DG(i-24:0/i-22:0/0:0) + Anteisoheptadecanoyl-CoA => TG(i-24:0/i-22:0/a-17:0) + Coenzyme A; catalyst: Diacylglycerol O-acyltransferase

Pathway: De Novo Triacylglycerol Biosynthesis TG(i-24:0/i-22:0/a-17:0) (PW151771)